Phenylalanine, tyrosine and tryptophan biosynthesis in an organism or community that the file does not name
Subsystem of 397_or_mb1_mdr_rdr_dp_mb2_lib_bz_fix (JorgeAEP/JorgeEspejel_MasterThesis), a genome-scale metabolic model of an organism or community that the file does not name. It holds 6 reactions and 6 genes.
The model file names no subsystems; reactions are grouped by the subsystem or pathway that their identifiers have in BiGG, VMH, KEGG or MetaCyc, so a group may be only a fragment of its pathway.

1. Anthranilate synthase 2, EC 4.1.3.27
   Chorismate + Ammonium → Anthranilate + H2O + H+ + Pyruvate  (cytosol)
   Genes: NHOLFE_01356 and NHOLFE_01358

2. Prephenate transaminase
   L-Glutamate + H+ + Prephenate ⇌ L-Arogenate + 2-Oxoglutarate  (cytosol)
   Genes: NHOLFE_04960

3. L-Arogenate hydro-lyase, EC 4.2.1.51, 4.2.1.91
   L-Arogenate → CO2 + H2O + L-Phenylalanine  (cytosol)
   Genes: NHOLFE_02563

4. Phenylalanine racemase
   L-Phenylalanine ⇌ D-phenylalanine  (cytosol)

5. Quinate dehydrogenase  pyrroloquinoline quinone, EC 1.1.5.8, 1.1.99.25
   Quinate + Pyrroloquinoline-quinone ⇌ 3-Dehydroquinate + Reduced pyrroloquinoline-quinone  (cytosol)
   Genes: NHOLFE_01321

6. Quinate dehydrogenase  NADP
   NADP+ + Quinate ⇌ 3-Dehydroquinate + H+ + NADPH  (cytosol)
   Genes: NHOLFE_01588